AGORA2 Enterococcus faecalis B1385: genome-scale metabolic model of Enterococcus faecalis B1385 (version 2.01)
AGORA2 reconstructs the metabolism of human-associated microbes: drafts from KBase/ModelSEED refined with the DEMETER pipeline (Heinken et al. 2023, PMID 36658342).

The model has 1233 reactions, 1065 metabolites and 785 genes. Metabolites by compartment: cytosol 900, extracellular space 165.

Subsystems (reactions, genes):
- Exchange/demand reaction: 180, 125
- Transport, extracellular: 174, 180
- Glycerophospholipid metabolism: 155, 21
- Fatty acid synthesis: 109, 6
- Nucleotide interconversion: 71, 37
- Cell wall biosynthesis: 64, 29
- Glycolysis/gluconeogenesis: 30, 36
- Ubiquinone and other terpenoid-quinone biosynthesis: 24, 11
- Folate metabolism: 22, 17
- Pyrimidine synthesis: 22, 15
- Pentose phosphate pathway: 20, 16
- Peptide metabolism: 18, 2
- Pyruvate metabolism: 17, 23
- Pyrimidine catabolism: 16, 12
- Valine, leucine, and isoleucine metabolism: 14, 7
- Arginine and proline metabolism: 14, 19
- Purine catabolism: 12, 12
- Aminosugar metabolism: 12, 16
- Terpenoid backbone biosynthesis: 12, 6
- Vitamin B12 metabolism: 11, 1
- CoA synthesis: 11, 12
- Purine synthesis: 11, 12
- Methionine and cysteine metabolism: 11, 16
- Reactions with no subsystem: 11, 10
- Phenylalanine metabolism: 11, 14
- Fructose and mannose metabolism: 11, 9
- NAD metabolism: 11, 9
- Glycine, serine, alanine, and threonine metabolism: 10, 8
- Starch and sucrose metabolism: 10, 12
- Thiamine metabolism: 9, 10
- Galactose metabolism: 8, 13
- Lysine metabolism: 7, 6
- Pentose and glucuronate interconversions: 7, 9
- Heme synthesis: 7, 2
- Alanine and aspartate metabolism: 6, 7
- Glutamate metabolism: 6, 6
- Drug metabolism: 6, 7
- Vitamin B2 metabolism: 6, 7
- Tyrosine metabolism: 5, 6
- Squalene and cholesterol synthesis: 5, 5
- Propanoate metabolism: 4, 4
- Nucleotide salvage pathway: 4, 4
- Glutathione metabolism: 4, 4
- Citric acid cycle: 4, 6
- Cholesterol metabolism: 4, 5
- Urea cycle: 4, 1
- Fatty acid oxidation: 3, 5
- Butanoate metabolism: 3, 2
- Plant polysaccharide degradation: 3, 0
- Inositol phosphate metabolism: 3, 1
- Glyoxylate and dicarboxylate metabolism: 3, 2
- ROS detoxification: 3, 3
- Benzoate degradation: 2, 2
- Vitamin B6 metabolism: 2, 1
- Nucleotide sugar metabolism: 2, 3
- tRNA Charging: 2, 1
- Selenoamino acid metabolism: 2, 2
- Unassigned: 2, 5
- Aminobenzoate degradation: 1, 1
- Ascorbate and aldarate metabolism: 1, 1
- Beta-alanine metabolism: 1, 1
- Biotin metabolism: 1, 3
- Heparan sulfate degradation: 1, 3
- Tetrahydrobiopterin metabolism: 1, 1
- Miscellaneous: 1, 0
- Biosynthesis of siderophore group nonribosomal peptides: 1, 1
- Oxidative phosphorylation: 1, 1
- Lipoate metabolism: 1, 2
- Lipopolysaccharide biosynthesis: 1, 1
- Others: 1, 1
- Sulfur metabolism: 1, 2